Glyoxylate and dicarboxylate metabolism in Arcobacter nitrofigilis (strain ATCC 33309 / DSM 7299 / LMG 7604 / NCTC 12251 / CI)
Subsystem of Path2Models BMID000000140561, a genome-scale metabolic model of Arcobacter nitrofigilis (strain ATCC 33309 / DSM 7299 / LMG 7604 / NCTC 12251 / CI). It holds 25 reactions and 34 genes.
The model assigns no subsystems; reactions are grouped by the KEGG pathway of their KEGG reaction, so a group may be only a fragment of its pathway. Arrows are two-way because the pipeline did not curate directions.

1. isocitrate hydro-lyase (cis-aconitate-forming), EC 4.2.1.3
   H2O + cis-aconitate(3-) ⇌ isocitrate(3-)  (intracellular)
   Genes: Arnit_1350 or Arnit_2729

2. citrate hydro-lyase (cis-aconitate-forming), EC 4.2.1.3, 4.2.1.4
   H2O + cis-aconitate(3-) ⇌ citrate  (intracellular)
   Genes: Arnit_1350 or Arnit_2729

3. acetyl-CoA:oxaloacetate C-acetyltransferase (thioester-hydrolysing), EC 2.3.3.1, 2.3.3.3, 4.1.3.7
   H2O + acetyl-CoA(4-) + oxaloacetate ⇌ H(+) + CoA + citrate  (intracellular)
   Genes: Arnit_2657 or Arnit_2996

4. Acetyl-CoA:acetyl-CoA C-acetyltransferase, EC 2.3.1.16, 2.3.1.9
   CoA + acetoacetyl-CoA(4-) ⇌ 2 acetyl-CoA(4-)  (intracellular)
   Genes: Arnit_1348

5. L-Glutamate:ammonia ligase (ADP-forming), EC 6.3.1.2
   H(+) + L-glutamine zwitterion + ADP + phosphate ⇌ NH4(+) + ATP + L-glutamate  (intracellular)
   Genes: Arnit_0262 or Arnit_2631 or Arnit_3113

6. ATP:(R)-glycerate 3-phosphotransferase, EC 2.7.1.31
   H(+) + 3-phospho-D-glycerate + ADP ⇌ D-glycerate + ATP  (intracellular)
   Genes: Arnit_1028

7. D-Glycerate:NAD+ 2-oxidoreductase, EC 1.1.1.26, 1.1.1.29, 1.1.1.79, 1.1.1.81
   H(+) + NADH(2-) + 3-hydroxypyruvate ⇌ D-glycerate + NAD(+)  (intracellular)
   Genes: Arnit_0144

8. (R)-Glycerate:NAD+ oxidoreductase, EC 1.1.1.-, 1.1.1.60
   H(+) + NADH(2-) + 2-hydroxy-3-oxopropanoate ⇌ D-glycerate + NAD(+)  (intracellular)
   Genes: Arnit_1026

9. (R)-Glycerate:NADP+ oxidoreductase, EC 1.1.1.60
   H(+) + 2-hydroxy-3-oxopropanoate + NADPH ⇌ D-glycerate + NADP(+)  (intracellular)
   Genes: Arnit_1026

10. D-Glycerate:NADP+ 2-oxidoreductase, EC 1.1.1.79, 1.1.1.81, 1.1.1.92
   H(+) + 3-hydroxypyruvate + NADPH ⇌ D-glycerate + NADP(+)  (intracellular)
   Genes: Arnit_0144

11. ethylmalonyl-CoA:NADP+ oxidoreductase (decarboxylating), EC 1.3.1.85
   CO(2) + crotonoyl-CoA(4-) + NADPH ⇌ (2S)-ethylmalonyl-CoA + NADP(+)  (intracellular)
   Genes: Arnit_2215

12. glycolate:NADP+ oxidoreductase, EC 1.1.1.26, 1.1.1.79
   H(+) + NADPH + glyoxylate ⇌ glycolate + NADP(+)  (intracellular)
   Genes: Arnit_0144 or Arnit_1664 or Arnit_2306

13. Glycolate:oxygen 2-oxidoreductase, EC 1.1.3.-, 1.1.3.15
   hydrogen peroxide + glyoxylate ⇌ glycolate + dioxygen  (intracellular)
   Genes: Arnit_1664 or Arnit_2306 or Arnit_0144

14. glycolaldehyde:NAD+ oxidoreductase, EC 1.2.1.21
   H2O + glycolaldehyde + NAD(+) ⇌ 2 H(+) + NADH(2-) + glycolate  (intracellular)
   Genes: Arnit_0011

15. 2-Phosphoglycolate phosphohydrolase, EC 3.1.3.18
   H2O + 2-phosphonatoglycolate(3-) ⇌ glycolate + phosphate  (intracellular)
   Genes: Arnit_0288 or Arnit_1852 or Arnit_3066

16. Glycolate:NAD+ oxidoreductase, EC 1.1.1.26, 1.1.1.29, 1.1.1.79
   H(+) + NADH(2-) + glyoxylate ⇌ glycolate + NAD(+)  (intracellular)
   Genes: Arnit_0144 or Arnit_1664 or Arnit_2306

17. glycolate:acceptor 2-oxidoreductase, EC 1.1.99.14
   AH2 + glyoxylate ⇌ glycolate + an oxidized electron acceptor  (intracellular)
   Genes: Arnit_0144 or Arnit_1664 or Arnit_2306

18. (S)-malate:NAD+ oxidoreductase, EC 1.1.1.299, 1.1.1.37, 1.1.1.38
   H(+) + NADH(2-) + oxaloacetate ⇌ NAD(+) + (S)-malate  (intracellular)
   Genes: Arnit_1922

19. Formate:NAD+ oxidoreductase, EC 1.2.1.2
   formate + NAD(+) ⇌ NADH(2-) + CO(2)  (intracellular)
   Genes: Arnit_0741 or Arnit_0963 or Arnit_0964 or Arnit_0965 or Arnit_0966 or Arnit_0970 or Arnit_0971 or Arnit_0972 or Arnit_0973 or Arnit_2815

20. hydrogen-peroxide:hydrogen-peroxide oxidoreductase, EC 1.11.1.21, 1.11.1.6
   2 H2O + dioxygen ⇌ 2 hydrogen peroxide  (intracellular)
   Genes: Arnit_1251

21. 4-hydroxy-2-oxoglutarate glyoxylate-lyase (pyruvate-forming), EC 4.1.1.3, 4.1.2.14, 4.1.3.16
   pyruvate + glyoxylate ⇌ 4-hydroxy-2-oxoglutarate(2-)  (intracellular)
   Genes: Arnit_0217

22. 10-Formyltetrahydrofolate amidohydrolase, EC 3.5.1.10
   H2O + 10-formyltetrahydrofolate(2-) ⇌ H(+) + formate + (6S)-5,6,7,8-tetrahydrofolate  (intracellular)
   Genes: Arnit_1862

23. 5,10-Methylenetetrahydrofolate:glycine hydroxymethyltransferase, EC 2.1.2.1
   (6R)-5,10-methylenetetrahydrofolate + H2O + glycine ⇌ L-serine + (6S)-5,6,7,8-tetrahydrofolate  (intracellular)
   Genes: Arnit_0926

24. L-Serine:glyoxylate aminotransferase, EC 2.6.1.45
   L-serine + glyoxylate ⇌ glycine + 3-hydroxypyruvate  (intracellular)
   Genes: Arnit_0926

25. R05076
   H2O + mesaconyl-C1-CoA ⇌ (2R,3S)-≈í‚â§-methylmalyl-CoA  (intracellular)
   Genes: Arnit_2997